Fatty acid biosynthesis in Ethanoligenens harbinense (strain DSM 18485 / JCM 12961 / CGMCC 1.5033 / YUAN-3)
Subsystem of Path2Models BMID000000140626, a genome-scale metabolic model of Ethanoligenens harbinense (strain DSM 18485 / JCM 12961 / CGMCC 1.5033 / YUAN-3). It holds 28 reactions and 12 genes.
The model assigns no subsystems; reactions are grouped by the KEGG pathway of their KEGG reaction, so a group may be only a fragment of its pathway. Arrows are two-way because the pipeline did not curate directions.

1. R07764 (MNXR148_i), EC 4.2.1.134
   H2O + (2E)-Octadecenoyl-[acp] ⇌ 3-Hydroxyoctadecanoyl-[acp]  (intracellular)
   Genes: Ethha_2647
   KEGG R07764

2. R07763 (MNXR192_i), EC 1.1.1.100
   H(+) + 3-Oxostearoyl-[acp] + NADPH ⇌ 3-Hydroxyoctadecanoyl-[acp] + NADP(+)  (intracellular)
   Genes: Ethha_0424 or Ethha_1224 or Ethha_2650
   KEGG R07763

3. (3R)-3-Hydroxypalmitoyl-[acyl-carrier-protein]:NADP+ oxidoreductase (MNXR190_i), EC 1.1.1.100, 2.3.1.85, 2.3.1.86
   H(+) + 3-oxopalmitoyl-[acyl-carrier protein] + NADPH ⇌ (3R)-3-Hydroxypalmitoyl-[acyl-carrier protein] + NADP(+)  (intracellular)
   Genes: Ethha_0424 or Ethha_1224 or Ethha_2650
   KEGG R04543

4. (3R)-3-Hydroxypalmitoyl-[acyl-carrier-protein] hydro-lyase (MNXR146_i), EC 2.3.1.85, 2.3.1.86, 4.2.1.59, 4.2.1.61
   H2O + trans-Hexadec-2-enoyl-[acp] ⇌ (3R)-3-Hydroxypalmitoyl-[acyl-carrier protein]  (intracellular)
   Genes: Ethha_2647
   KEGG R04544

5. (3R)-3-Hydroxytetradecanoyl-[acyl-carrier-protein]:NADP+ oxidoreductase (MNXR188_i), EC 1.1.1.100, 2.3.1.85, 2.3.1.86
   H(+) + 3-Oxotetradecanoyl-[acp] + NADPH ⇌ (3R)-3-Hydroxytetradecanoyl-[acyl-carrier protein] + NADP(+)  (intracellular)
   Genes: Ethha_0424 or Ethha_1224 or Ethha_2650
   KEGG R04566

6. (3R)-3-Hydroxypalmitoyl-[acyl-carrier-protein] hydro-lyase (MNXR144_i), EC 2.3.1.85, 2.3.1.86, 4.2.1.59, 4.2.1.61
   H2O + trans-Tetradec-2-enoyl-[acp] ⇌ (3R)-3-Hydroxytetradecanoyl-[acyl-carrier protein]  (intracellular)
   Genes: Ethha_2647
   KEGG R04568

7. (3R)-3-Hydroxydodecanoyl-[acyl-carrier-protein]:NADP+ oxidoreductase (MNXR186_i), EC 1.1.1.100, 2.3.1.85, 2.3.1.86
   H(+) + 3-Oxododecanoyl-[acp] + NADPH ⇌ (R)-3-Hydroxydodecanoyl-[acp] + NADP(+)  (intracellular)
   Genes: Ethha_0424 or Ethha_1224 or Ethha_2650
   KEGG R04964

8. (3R)-3-Hydroxybutanoyl-[acyl-carrier-protein] hydro-lyase (MNXR142_i), EC 2.3.1.85, 2.3.1.86, 4.2.1.58, 4.2.1.59, 4.2.1.60, 4.2.1.61
   H2O + trans-Dodec-2-enoyl-[acp] ⇌ (R)-3-Hydroxydodecanoyl-[acp]  (intracellular)
   Genes: Ethha_2647
   KEGG R04965

9. (3R)-3-Hydroxydecanoyl-[acyl-carrier-protein]:NADP+ oxidoreductase (MNXR185_i), EC 1.1.1.100, 2.3.1.85, 2.3.1.86
   H(+) + 3-Oxodecanoyl-[acp] + NADPH ⇌ (3R)-3-Hydroxydecanoyl-[acyl-carrier protein] + NADP(+)  (intracellular)
   Genes: Ethha_0424 or Ethha_1224 or Ethha_2650
   KEGG R04534

10. (3R)-3-Hydroxybutanoyl-[acyl-carrier-protein] hydro-lyase (MNXR141_i), EC 2.3.1.85, 2.3.1.86, 4.2.1.58, 4.2.1.59, 4.2.1.60, 4.2.1.61
   H2O + trans-Dec-2-enoyl-[acp] ⇌ (3R)-3-Hydroxydecanoyl-[acyl-carrier protein]  (intracellular)
   Genes: Ethha_2647
   KEGG R04535

11. (3R)-3-Hydroxyoctanoyl-[acyl-carrier-protein]:NADP+ oxidoreductase (MNXR196_i), EC 1.1.1.100, 2.3.1.85, 2.3.1.86
   H(+) + 3-Oxooctanoyl-[acp] + NADPH ⇌ (3R)-3-Hydroxyoctanoyl-[acyl-carrier protein] + NADP(+)  (intracellular)
   Genes: Ethha_0424 or Ethha_1224 or Ethha_2650
   KEGG R04536

12. (3R)-3-Hydroxybutanoyl-[acyl-carrier-protein] hydro-lyase (MNXR152_i), EC 2.3.1.85, 2.3.1.86, 4.2.1.58, 4.2.1.59, 4.2.1.61
   H2O + trans-Oct-2-enoyl-[acp] ⇌ (3R)-3-Hydroxyoctanoyl-[acyl-carrier protein]  (intracellular)
   Genes: Ethha_2647
   KEGG R04537

13. (3R)-3-Hydroxyhexanoyl-[acyl-carrier-protein]:NADP+ oxidoreductase (MNXR195_i), EC 1.1.1.100, 2.3.1.85, 2.3.1.86
   H(+) + 3-Oxohexanoyl-[acp] + NADPH ⇌ (R)-3-Hydroxyhexanoyl-[acp] + NADP(+)  (intracellular)
   Genes: Ethha_0424 or Ethha_1224 or Ethha_2650
   KEGG R04953

14. (3R)-3-Hydroxybutanoyl-[acyl-carrier-protein] hydro-lyase (MNXR151_i), EC 2.3.1.85, 2.3.1.86, 4.2.1.58, 4.2.1.59
   H2O + trans-Hex-2-enoyl-[acp] ⇌ (R)-3-Hydroxyhexanoyl-[acp]  (intracellular)
   Genes: Ethha_2647
   KEGG R04954

15. (3R)-3-Hydroxybutanoyl-[acyl-carrier protein]:NADP+ oxidoreductase (MNXR15709_i), EC 1.1.1.100, 2.3.1.85, 2.3.1.86
   H(+) + acetoacetyl-[acyl-carrier protein] + NADPH ⇌ NADP(+) + (3R)-3-Hydroxybutanoyl-[acyl-carrier protein]  (intracellular)
   Genes: Ethha_0424 or Ethha_1224 or Ethha_2650
   KEGG R04533

16. (3R)-3-Hydroxybutanoyl-[acyl-carrier-protein] hydro-lyase (MNXR7646_i), EC 4.2.1.58, 4.2.1.59
   H2O + But-2-enoyl-[acyl-carrier protein] ⇌ (3R)-3-Hydroxybutanoyl-[acyl-carrier protein]  (intracellular)
   Genes: Ethha_2647
   KEGG R04428

17. acetyl-CoA:[acyl-carrier-protein] S-acetyltransferase (MNXR35617_i), EC 2.3.1.179, 2.3.1.180, 2.3.1.38, 2.3.1.41, 2.3.1.85, 2.3.1.86
   CoA + acetyl-[acyl-carrier protein] ⇌ acetyl-CoA(4-) + holo-[acyl-carrier protein]  (intracellular)
   Genes: Ethha_2651
   KEGG R01624

18. R07762 (MNXR36453_i), EC 2.3.1.179, 2.3.1.199, 2.3.1.41
   CO(2) + 3-Oxostearoyl-[acp] + holo-[acyl-carrier protein] ⇌ carboxyacetyl-[acyl-carrier protein] + palmitoyl-[acyl-carrier protein]  (intracellular)
   Genes: Ethha_2649
   KEGG R07762

19. Acyl-[acyl-carrier-protein]:malonyl-[acyl-carrier-protein] C-acyltransferase (decarboxylating) (MNXR36022_i), EC 2.3.1.179, 2.3.1.180, 2.3.1.41, 2.3.1.85, 2.3.1.86
   acetyl-[acyl-carrier protein] + carboxyacetyl-[acyl-carrier protein] ⇌ acetoacetyl-[acyl-carrier protein] + CO(2) + holo-[acyl-carrier protein]  (intracellular)
   Genes: Ethha_2651 or Ethha_2649
   KEGG R04355

20. Tetradecanoyl-[acyl-carrier protein]:malonyl-[acyl-carrier-protein] C-acyltransferase (decarboxylating) (MNXR36129_i), EC 2.3.1.179, 2.3.1.180, 2.3.1.41, 2.3.1.85, 2.3.1.86
   CO(2) + 3-oxopalmitoyl-[acyl-carrier protein] + holo-[acyl-carrier protein] ⇌ carboxyacetyl-[acyl-carrier protein] + myristoyl-[acyl-carrier protein]  (intracellular)
   Genes: Ethha_2649
   KEGG R04968

21. dodecanoyl-[acyl-carrier-protein]:malonyl-[acyl-carrier-protein] C-acyltransferase (decarboxylating) (MNXR54913_i), EC 2.3.1.179, 2.3.1.180, 2.3.1.41, 2.3.1.85, 2.3.1.86
   CO(2) + 3-Oxotetradecanoyl-[acp] + holo-[acyl-carrier protein] ⇌ carboxyacetyl-[acyl-carrier protein] + a dodecanoyl-[acp]  (intracellular)
   Genes: Ethha_2649
   KEGG R04726

22. Dodecanoyl-[acyl-carrier-protein] hydrolase (MNXR36855_i), EC 3.1.2.14, 3.1.2.21
   H2O + a dodecanoyl-[acp] ⇌ H(+) + laurate + holo-[acyl-carrier protein]  (intracellular)
   KEGG R04014

23. Decanoyl-[acyl-carrier protein]:malonyl-[acyl-carrier-protein] C-acyltransferase (decarboxylating) (MNXR36128_i), EC 2.3.1.179, 2.3.1.180, 2.3.1.41, 2.3.1.85, 2.3.1.86
   CO(2) + 3-Oxododecanoyl-[acp] + holo-[acyl-carrier protein] ⇌ decanoyl-[acyl-carrier protein] + carboxyacetyl-[acyl-carrier protein]  (intracellular)
   Genes: Ethha_2649
   KEGG R04963

24. Octanoyl-[acyl-carrier protein]:malonyl-[acyl-carrier-protein] C-acyltransferase (decarboxylating) (MNXR36127_i), EC 2.3.1.179, 2.3.1.180, 2.3.1.41, 2.3.1.85, 2.3.1.86
   CO(2) + 3-Oxodecanoyl-[acp] + holo-[acyl-carrier protein] ⇌ carboxyacetyl-[acyl-carrier protein] + octanoyl-[acyl-carrier protein]  (intracellular)
   Genes: Ethha_2649
   KEGG R04960

25. hexanoyl-[acyl-carrier protein]:malonyl-[acyl-carrier-protein] C-acyltransferase (decarboxylating) (MNXR36126_i), EC 2.3.1.179, 2.3.1.180, 2.3.1.41, 2.3.1.85, 2.3.1.86
   CO(2) + 3-Oxooctanoyl-[acp] + holo-[acyl-carrier protein] ⇌ carboxyacetyl-[acyl-carrier protein] + Hexanoyl-[acp]  (intracellular)
   Genes: Ethha_2649
   KEGG R04957

26. butyryl-[acyl-carrier protein]:malonyl-[acyl-carrier-protein] C-acyltransferase (decarboxylating) (MNXR36125_i), EC 2.3.1.179, 2.3.1.180, 2.3.1.41, 2.3.1.85, 2.3.1.86
   CO(2) + 3-Oxohexanoyl-[acp] + holo-[acyl-carrier protein] ⇌ carboxyacetyl-[acyl-carrier protein] + Butyryl-[acp]  (intracellular)
   Genes: Ethha_2649
   KEGG R04952

27. Malonyl-CoA:[acyl-carrier-protein] S-malonyltransferase (MNXR35619_i), EC 2.3.1.0, 2.3.1.39, 2.3.1.85, 2.3.1.86
   CoA + carboxyacetyl-[acyl-carrier protein] ⇌ malonyl-CoA(5-) + holo-[acyl-carrier protein]  (intracellular)
   Genes: Ethha_0266 or Ethha_2652
   KEGG R01626

28. Acetyl-CoA:carbon-dioxide ligase (ADP-forming) (MNXR358_i), EC 6.4.1.2
   H(+) + malonyl-CoA(5-) + ADP + phosphate ⇌ acetyl-CoA(4-) + ATP + bicarbonate  (intracellular)
   Genes: Ethha_2644 or Ethha_2645 or Ethha_2646 or Ethha_2648
   KEGG R00742

Genes: Ethha_2647, Ethha_2649, Ethha_0424, Ethha_1224, Ethha_2650, Ethha_2651, Ethha_0266, Ethha_2652, Ethha_2644, Ethha_2645, Ethha_2646, Ethha_2648